One subsystem of reduced_model_S1 (LewisLabUCSD/iCHO3K), a genome-scale metabolic model of an organism or community that the file does not name: 6 reactions and 97 genes.

- atp c10h12n5o13p3 + h2o -> H+ + phosphate + adp c10h12n5o10p2 in the cytosol. ATP maintenance (EC 3.6.1.15, 3.6.1.3, 3.6.1.5), encoded by Entpd8 or Entpd1 or Entpd3 or Ntpcr.
- 1.372 atp c10h12n5o13p3 + 0.2935 datp c10h12n5o12p3 + 0.2065 dctp c9h12n3o13p3 + 0.2065 dgtp c10h12n5o13p3 + 0.2935 dttp c10h13n2o14p3 + 1.372 h2o -> DNA + 1.372 H+ + 1.372 adp c10h12n5o10p2 + 1.372 phosphate + diphosphate in the nucleus. Dna-Directed DNA Polymerase, encoded by Rev3l and Pola2 and Polq and Pold1 and Polb and Pold3 and Pole2 and Poli and Pola1 and Pold2 and Rfc5 and Tent4a and LOC103163165 and Polk and Polm and Poln and Polg and Pole3 and Poll and Polh and Pold4 and Pole and Polg2 and Mybbp1a.
- 29.8303 atp c10h12n5o13p3 [cytosol] + 29.8303 h2o [cytosol] + 0.0954 DNA [nucleus] + 0.025686 glycogen, structure 2 (glycogenin-1,6-{7[1,4-glc], 4[1,4-glc]}) [cytosol] + 4.8676 Biomass Protein [cytosol] + rna (biomass) [cytosol] + 0.195325 Biomass Lipids [cytosol] -> 29.8303 H+ [cytosol] + 29.8303 phosphate [cytosol] + 29.8303 adp c10h12n5o10p2 [cytosol]. biomass function of CHO non-producing cell line, no gene assigned.
- 0.0146 1-alkyl 2-acylglycerol 3-phosphocholine [cytosol] + 0.167875 chsterol c [cytosol] + 0.010113 cardiolipin [cytosol] + 0.00685 Diacylglycerol [cytosol] + 0.0011 lysophosphatidylethanolamine [cytosol] + 0.0234 phosphatidate(2-) [cytosol] + 0.01535 1-phosphatidyl-1d-myo-inositol(1-) [cytosol] + 0.321388 phosphatidylcholine [cytosol] + 0.151313 phosphatidylethanolamine [cytosol] + 0.0186 phosphatidylglycerol(1-) [extracellular space] + 0.041225 phosphatidylserine [cytosol] + 0.214088 sphingomyelin betaine [cytosol] + 0.0141 triglyceride [cytosol] -> Biomass Lipids [cytosol]. Lipid synthesis, no gene assigned.
- 0.0625 l-argininium(1+) + 0.0511 l-aspartate(1-) + 1.306 atp c10h12n5o13p3 + 0.0511 l-asparagine + 2.306 h2o + 0.0645 l-glutamine + 0.0645 l-glutamate(1-) + 0.0771 l-alanine + 0.0543625 l-proline + 0.01845 l-methionine + 0.0182375 l-histidine + 0.0656 l-serine + 0.088025 glycine + 0.050425 l-threonine + 0.0202 l-cysteine + 0.038 l-isoleucine + 0.083 l-leucine + 0.0716 l-lysinium(1+) + 0.0337 l-phenylalanine + 0.0083 l-tryptophan + 0.0275125 l-tyrosine + 0.0518 l-valine + 2 gtp c10h12n5o14p3 -> amp c10h12n5o7p + 3.306 H+ + diphosphate + 2.306 phosphate + 0.306 adp c10h12n5o10p2 + Biomass Protein + 2 gdp c10h12n5o11p2 in the cytosol. Protein synthesis, encoded by (Eif4g1 or Eif4g2 or Eif4g3) and Eif4e and Eif4ebp1 and Eif4ebp2 and Eif4ebp3 and Eif4e2 and Eif4e3 and Eif4e1b and (Eif4a1 or Eif4a3 or Eif4a2) and Eif3f and Eif4h and Eif4b and Eif3a and Eif3b and Eif3e and Eif3i and Eif3h and Eif3g and Eif3m and Eif3k and Eif3l and (Eef1a1 or Eef1a2) and Eef1b2 and Eef1d and Eef1e1 and Eef1g and Eef2.
- 0.104535 atp c10h12n5o13p3 + 0.102935 gtp c10h12n5o14p3 + 0.097355 ctp c9h12n3o14p3 + 0.085376 Uridine 5'-triphosphate -> 0.3902 diphosphate + rna (biomass) in the cytosol. RNA synthesis, encoded by LOC100766101 and Polr3b and Polr2b and Polr3e and Polr1a and Papola and Polr2e and Polrmt and Polr2f and Polr2c and LOC100759832 and Polr3g and Papolg and Polr1b and Polr3gl and Polr3f and Polr1e and Polr2d and Polr2k and Polr3a and Polr2h and Tent2 and Polr2g and Polr3d and Polr1c and Polr2l and Polr3c and Polr1d and Papolb and Ripor1 and Polr1h and Tut7 and Tut4 and Tut1 and Polr2a and Pnpt1 and LOC100759490.

Genes: Entpd8, Entpd1, Entpd3, Ntpcr, Rev3l, Pola2, Polq, Pold1, Polb, Pold3, Pole2, Poli, Pola1, Pold2, Rfc5, Tent4a, LOC103163165, Polk, Polm, Poln, Polg, Pole3, Poll, Polh, Pold4, Pole, Polg2, Mybbp1a, Eif4g1, Eif4g2, Eif4g3, Eif4e, Eif4ebp1, Eif4ebp2, Eif4ebp3, Eif4e2, Eif4e3, Eif4e1b, Eif4a1, Eif4a3, Eif4a2, Eif3f, Eif4h, Eif4b, Eif3a, Eif3b, Eif3e, Eif3i, Eif3h, Eif3g, Eif3m, Eif3k, Eif3l, Eef1a1, Eef1a2, Eef1b2, Eef1d, Eef1e1, Eef1g, Eef2, LOC100766101, Polr3b, Polr2b, Polr3e, Polr1a, Papola, Polr2e, Polrmt, Polr2f, Polr2c, LOC100759832, Polr3g, Papolg, Polr1b, Polr3gl, Polr3f, Polr1e, Polr2d, Polr2k, Polr3a, Polr2h, Tent2, Polr2g, Polr3d, Polr1c, Polr2l, Polr3c, Polr1d, Papolb, Ripor1, Polr1h, Tut7, Tut4, Tut1, Polr2a, Pnpt1, LOC100759490

Subsystem: BIOMASS